Arginine and Proline Metabolism in an organism or community that the file does not name
Subsystem of iMP240 (Fxe/biomodels), a genome-scale metabolic model of an organism or community that the file does not name. It holds 11 reactions and 12 genes.

reaction | equation | compartment | EC | gene rule | PMID
acetylornithine deacetylase | N2-Acetyl-L-ornithine_C7H14N2O3 + H2O_H2O => Acetate_C2H3O2 + Ornithine_C5H13N2O2 | cytosol | 3.5.1.16 | BLBBGE_320 | -
ornithine carbamoyltransferase | L-Citrulline_C6H13N3O3 + H+_H + Phosphate_HO4P <=> Carbamoyl phosphate_CH2NO5P + Ornithine_C5H13N2O2 | cytosol | 2.1.3.3 | BLBBGE_318 | -
acetylornithine transaminase | N2-Acetyl-L-ornithine_C7H14N2O3 + 2-Oxoglutarate_C5H4O5 <=> N-Acetyl-L-glutamate 5-semialdehyde_C7H10NO4 + L-Glutamate_C5H8NO4 | cytosol | 2.6.1.11 | BLBBGE_315 or BLBBGE_623 | -
N-acetyl-g-glutamyl-phosphate reductase | N-Acetyl-L-glutamate 5-semialdehyde_C7H10NO4 + Nicotinamide adenine dinucleotide phosphate_C21H25N7O17P3 + Phosphate_HO4P <=> N-Acetyl-L-glutamyl 5-phosphate_C7H9NO8P + H+_H + Nicotinamide adenine dinucleotide phosphate - reduced_C21H26N7O17P3 | cytosol | 1.2.1.38 | BLBBGE_314 | -
arginine decarboxylase | L-Arginine_C6H15N4O2 + H+_H => Agmatine_C5H16N4 + CO2_CO2 | cytosol | 4.1.1.19 | BLBBGE_060 | -
agmatinase | Agmatine_C5H16N4 + H2O_H2O => Putrescine_C4H14N2 + Urea_CH4N2O | cytosol | 3.5.3.11 | BLBBGE_059 | -
N-acetylglutamate synthase | Acetyl-CoA_C23H34N7O17P3S + L-Glutamate_C5H8NO4 => N-Acetyl-L-glutamate_C7H9NO5 + Coenzyme A_C21H32N7O16P3S + H+_H | cytosol | 2.3.1.1 | BLBBGE_364 | -
acetylglutamate kinase | N-Acetyl-L-glutamate_C7H9NO5 + ATP_C10H12N5O13P3 => N-Acetyl-L-glutamyl 5-phosphate_C7H9NO8P + ADP_C10H12N5O10P2 | cytosol | 2.7.2.8 | BLBBGE_319 | -
argininosuccinate synthase | L-Aspartate_C4H6NO4 + ATP_C10H12N5O13P3 + L-Citrulline_C6H13N3O3 => AMP_C10H12N5O7P + N(omega)-(L-Arginino)succinate_C10H17N4O6 + H+_H + Diphosphate_HO7P2 | cytosol | 6.3.4.5 | BLBBGE_313 | -
argininosuccinate lyase | N(omega)-(L-Arginino)succinate_C10H17N4O6 => L-Arginine_C6H15N4O2 + Fumarate_C4H2O4 | cytosol | 4.3.2.1 | BLBBGE_364 | -
carbamoyl-phosphate synthase (glutamine-hydrolysing) | 2 ATP_C10H12N5O13P3 + L-Glutamine_C5H10N2O3 + H2O_H2O + Bicarbonate_CHO3 => 2 ADP_C10H12N5O10P2 + Carbamoyl phosphate_CH2NO5P + L-Glutamate_C5H8NO4 + 2 H+_H + Phosphate_HO4P | cytosol | 6.3.5.5 | BLBBGE_316 and BLBBGE_317 | -

Genes: BLBBGE_319, BLBBGE_364, BLBBGE_320, BLBBGE_315, BLBBGE_623, BLBBGE_059, BLBBGE_314, BLBBGE_060, BLBBGE_313, BLBBGE_316, BLBBGE_317, BLBBGE_318